One subsystem of GCA_000165735.1 (dienerlab/2026_strain_course), a genome-scale metabolic model of an organism or community that the file does not name: 5 reactions and 3 genes.

- H+ + ATP + UMP <-> ADP + UDP in the cytosol. ATP:UMP phosphotransferase (EC 2.7.4.22, 2.7.4.14), encoded by GL538208_1_534 or GL538208_1_810.
- H+ + ATP + CMP -> ADP + CDP in the cytosol. ATP:CMP phosphotransferase (EC 2.7.4.22, 2.7.4.14), encoded by GL538208_1_534 or GL538208_1_810.
- H+ + ATP + dCMP <-> ADP + dCDP in the cytosol. ATP:dCMP phosphotransferase (EC 2.7.4.22, 2.7.4.14), encoded by GL538208_1_534 or GL538208_1_810.
- H+ + ATP + dGMP <-> ADP + dGDP in the cytosol. ATP:(d)GMP phosphotransferase (EC 2.7.4.8), encoded by GL538208_1_580.
- ATP + Deoxynucleoside phosphate <-> ADP + Deoxynucleoside diphosphate in the cytosol. ATP:deoxynucleoside-phosphate phosphotransferase (EC 2.7.4.25, 2.7.4.14, 2.7.4.13), encoded by GL538208_1_810.

Subsystem: pyrimidine deoxyribonucleotide phosphorylation